Histidine metabolism in an organism or community that the file does not name
Subsystem of bin20_SPAdes_re-assembly_contigs.fa_assembly.RAST.mdl (vicru93/Community-scale-metabolic-modelling-in-AD), a genome-scale metabolic model of an organism or community that the file does not name. It holds 10 reactions.
The model file names no subsystems; reactions are grouped by the subsystem or pathway that their identifiers have in BiGG, VMH, KEGG or MetaCyc, so a group may be only a fragment of its pathway.

1. 1-(5-phospho-D-ribosyl)-ATP:diphosphate phospho-alpha-D-ribosyl-transferase (rxn00789_c0), EC 2.4.2.17
   ATP + PRPP => Phosphoribosyl-ATP + PPi + H+  (cytosol)

2. Phosphoribosyl-ATP pyrophosphohydrolase (rxn02834_c0), EC 3.6.1.31
   H2O + Phosphoribosyl-ATP => PPi + 2 H+ + Phosphoribosyl-AMP  (cytosol)

3. 1-(5-phospho-D-ribosyl)-AMP 1,6-hydrolase (rxn02835_c0), EC 3.5.4.19
   Phosphoribosyl-AMP + H2O => phosphoribosylformiminoaicar-phosphate  (cytosol)

4. N-(5'-Phospho-D-ribosylformimino)-5-amino-1- (5''-phospho-D-ribosyl)-4-imidazolecarboxamide ketol-isomerase (rxn03175_c0), EC 5.3.1.16
   H+ + phosphoribosylformiminoaicar-phosphate => phosphoribulosylformimino-AICAR-phosphate  (cytosol)

5. Imidazole-glycerol-3-phosphate synthase (rxn03135_c0), EC 2.4.2.-, 4.1.3.-, 4.3.2.10
   L-Glutamine + phosphoribulosylformimino-AICAR-phosphate => D-erythro-imidazol-glycerol-phosphate + AICAR + L-Glutamate + 2 H+  (cytosol)

6. 5-Amino-2-oxopentanoate:2-oxoglutarate aminotransferase (rxn02320_c0), EC 2.6.1.9
   imidazole acetol-phosphate + L-Glutamate => L-histidinol-phosphate + 2-Oxoglutarate  (cytosol)

7. L-Histidinol-phosphate phosphohydrolase (rxn02160_c0), EC 3.1.3.15
   H2O + L-histidinol-phosphate => L-Histidinol + Phosphate  (cytosol)

8. L-Histidinol:NAD+ oxidoreductase (rxn02159_c0), EC 1.1.1.23
   NAD + L-Histidinol => L-Histidinal + NADH + H+  (cytosol)

9. L-Histidinal:NAD+ oxidoreductase (rxn00863_c0), EC 1.1.1.23
   H2O + NAD + L-Histidinal => NADH + 2 H+ + L-Histidine  (cytosol)

10. D-erythro-1-(Imidazol-4-yl)glycerol 3-phosphate hydro-lyase (rxn02473_c0), EC 4.2.1.19
   D-erythro-imidazol-glycerol-phosphate => H2O + imidazole acetol-phosphate  (cytosol)